One subsystem of PlantCoreMetabolism v2.0.0 (corihart/Thesis_code), a genome-scale metabolic model of an organism or community that the file does not name: 4 reactions.

1. RIBULP3EPIM-RXN:ribulose phosphate 3-epimerase, EC 5.1.3.1
   RIBULOSE-5P <-> XYLULOSE-5-PHOSPHATE  (plastid)

2. 1TRANSKETO-RXN:Transketolase, EC 2.2.1.1
   Glyceraldehyde3-phosphate + D-SEDOHEPTULOSE-7-P <-> RIBOSE_5P + XYLULOSE-5-PHOSPHATE  (plastid)

3. 2TRANSKETO-RXN:Transketolase, EC 2.2.1.1
   ERYTHROSE-4P + XYLULOSE-5-PHOSPHATE <-> FRUCTOSE-6P + Glyceraldehyde3-phosphate  (plastid)

4. RIBULP3EPIM-RXN:ribulose phosphate 3-epimerase, EC 5.1.3.1
   RIBULOSE-5P <-> XYLULOSE-5-PHOSPHATE  (cytoplasm)

Subsystem: pentosephosphatepathway(non-oxidativebranch), Rubiscoshunt, pentosephosphatepathway(partial), formaldehydeassimilationIII(dihydroxyacetonecycle), Calvin-Benson-Basshamcycle